Organism: Escherichia coli K-12 MG1655
Source: ECMDB

## Proteins
1-acyl-sn-glycerol-3-phosphate acyltransferase (plsC, b3018, P26647); Acyl carrier protein (acpP, b1094, P0A6A8); CDP-diacylglycerol--glycerol-3-phosphate 3-phosphatidyltransferase (pgsA, b1912, P0ABF8); CDP-diacylglycerol--serine O-phosphatidyltransferase (pssA, b2585, P23830); Cardiolipin synthase C (clsC, b1046, P75919); Glycerol-3-phosphate acyltransferase (plsB, b4041, P0A7A7); Glycerol-3-phosphate dehydrogenase [NAD(P)+] (gpsA, b3608, P0A6S7); Phosphatidate cytidylyltransferase (cdsA, b0175, P0ABG1)

## Metabolites
CDP-DG(19:1(9Z)/18:1(9Z)); CL(18:1(9Z)/15:0cyclo/19:0cycv8c/18:1(9Z)); Coenzyme A; Cytidine monophosphate; Cytidine triphosphate; DG(19:1(9Z)/18:1(9Z)/0:0); Dihydroxyacetone phosphate; Ethanolamine; Glycerol 3-phosphate; Hydrogen ion; L-Serine; LPA(18:1(9Z)/0:0); NADP; NADPH; Octadecenoyl-CoA (N-C18:1CoA); PE(15:0/18:1(9Z)); PG(19:iso/18:1(9Z)); PGP(18:1(9Z)/18:1(9Z)); PS(19:iso/18:1(9Z)); Pyrophosphate; Stearoyl-CoA

## Reactions of these enzymes among the pathway's metabolites
1. Dihydroxyacetone phosphate + Hydrogen Ion + NADPH => NADP + Glycerol 3-phosphate; enzyme: Glycerol-3-phosphate dehydrogenase [NAD(P)+] (gpsA)
2. DG(19:1(9Z)/18:1(9Z)/0:0) + Hydrogen Ion + Cytidine triphosphate => Pyrophosphate + CDP-DG(19:1(9Z)/18:1(9Z)); enzyme: Phosphatidate cytidylyltransferase (cdsA)
3. CDP-DG(19:1(9Z)/18:1(9Z)) + Glycerol 3-phosphate => Hydrogen Ion + Cytidine monophosphate + PGP(18:1(9Z)/18:1(9Z)); enzyme: CDP-diacylglycerol--glycerol-3-phosphate 3-phosphatidyltransferase (pgsA)

Pathway: phospholipid biosynthesis (CL(18:1(9Z)/15:0cyclo/19:0cycv8c/18:1(9Z))) (PW001578)